One subsystem of AGORA2 Actinomyces sp ICM47, a genome-scale metabolic model of Actinomyces sp ICM47, version 2.01: 13 reactions and 7 genes.

reaction | equation | compartment | EC | gene rule | PMID
succinate dehyrdogenase | FADH2 + Ubiquinone-8 <=> FAD + Ubiquinol-8 | cytosol | 1.3.99.1 | HMPREF1136_RS04315 and HMPREF1136_RS04310 | -
3-Carboxy-1-hydroxypropyl-ThPP:lipoamide | 3-Carboxy-1-hydroxypropyl-ThPP + lipoamide <=> S-Succinyldihydrolipoamide + Thiamine diphosphate | cytosol | 1.2.4.2 | HMPREF1136_RS02945 | -
2-oxoglutarate dehydrogenase | 2-Oxoglutarate + H+ + Thiamine diphosphate => 3-Carboxy-1-hydroxypropyl-ThPP + CO2 | cytosol | 1.2.4.2 | HMPREF1136_RS02945 | -
fumarate reductase | Fumarate + Menaquinol 8 => Menaquinone 8 + Succinate | cytosol | 1.3.99.1 | HMPREF1136_RS04315 or (HMPREF1136_RS04315 and HMPREF1136_RS04310) | -
succinate dehydrogenase | FAD + Succinate <=> FADH2 + Fumarate | cytosol | 1.3.5.2 | HMPREF1136_RS04315 and unknown gene and HMPREF1136_RS04310 | -
fumarate reductase | 2-Demethylmenaquinol 8 + Fumarate => 2-Demethylmenaquinone 8 + Succinate | cytosol | 1.3.99.1 | HMPREF1136_RS04315 or (HMPREF1136_RS04310 and HMPREF1136_RS04315) | -
succinate dehydrogenase (irreversible) | Ubiquinone-8 + Succinate => Fumarate + Ubiquinol-8 | cytosol | 1.3.5.2 | HMPREF1136_RS04315 or (HMPREF1136_RS04315 and HMPREF1136_RS04310) | -
fumarate reductase | Fumarate + Ubiquinol-8 => Ubiquinone-8 + Succinate | cytosol | 1.3.99.1 | - | -
succinyl-CoA synthetase (ADP-forming) | ATP + CoA + Succinate <=> ADP + phosphate + Succinyl-CoA | cytosol | 6.2.1.5 | HMPREF1136_RS03745 and HMPREF1136_RS03750 | -
succinyl-CoA:enzyme N6-(dihydrolipoyl)lysine S-succinyltransferase, irreversible | dihydrolipoamide + Succinyl-CoA => S-Succinyldihydrolipoamide + CoA | cytosol | - | HMPREF1136_RS02945 | -
Fumarase | Fumarate + H2O <=> L-malate | cytosol | 4.2.1.2 | HMPREF1136_RS02185 | -
Malate Dehydrogenase | L-malate + NAD+ <=> H+ + NADH + Oxaloacetate | cytosol | 1.1.1.299, 1.1.1.37 | HMPREF1136_RS03730 | -
phosphoenolpyruvate carboxykinase | ATP + Oxaloacetate <=> ADP + CO2 + Phosphoenolpyruvate | cytosol | 4.1.1.49 | - | -

Genes: HMPREF1136_RS02945, HMPREF1136_RS04315, HMPREF1136_RS04310, HMPREF1136_RS02185, HMPREF1136_RS03730, HMPREF1136_RS03745, HMPREF1136_RS03750

Subsystem: Citric acid cycle